One subsystem of KBase model GCF_000144675.1, a genome-scale metabolic model of Corynebacterium pseudotuberculosis C231: 24 reactions and 29 genes.
The model file names no subsystems; reactions are grouped by the subsystem or pathway that their identifiers have in BiGG, VMH, KEGG or MetaCyc, so a group may be only a fragment of its pathway.

1. Cob(1)alamin transport via ABC system, EC 3.6.3.33
   H2O [cytosol] + ATP [cytosol] + Cbl [extracellular space] -> ADP [cytosol] + Phosphate [cytosol] + H+ [cytosol] + Cbl [cytosol]
   Genes: CPC231_RS10645 and CPC231_RS19905 and CPC231_RS20175 and CPC231_RS10655 and CPC231_RS19900

2. D-glucosamine transport via PEP:Pyr PTS
   Phosphoenolpyruvate [cytosol] + GLUM [extracellular space] <-> Pyruvate [cytosol] + D-Glucosamine phosphate [cytosol]
   Genes: CPC231_RS16545

3. D-fructose transport via PEP:Pyr PTS
   Phosphoenolpyruvate [cytosol] + D-Fructose [extracellular space] <-> Pyruvate [cytosol] + D-fructose-1-phosphate [cytosol]
   Genes: CPC231_RS16560 and CPC231_RS16545

4. mannitol transport via PEP:Pyr PTS
   Phosphoenolpyruvate [cytosol] + D-Mannitol [extracellular space] <-> Pyruvate [cytosol] + D-mannitol-1-phosphate [cytosol]
   Genes: CPC231_RS16545

5. maltose transport via PEP:Pyr PTS
   Phosphoenolpyruvate [cytosol] + Maltose [extracellular space] <-> Pyruvate [cytosol] + maltose-6-phosphate [cytosol]
   Genes: CPC231_RS16545

6. sucrose transport via PEP:Pyr PTS
   Phosphoenolpyruvate [cytosol] + Sucrose [extracellular space] <-> Pyruvate [cytosol] + 6-Phosphosucrose [cytosol]
   Genes: CPC231_RS16545

7. Galactitol transport via PEP:Pyr PTS
   Phosphoenolpyruvate [cytosol] + Dulcose [extracellular space] <-> Pyruvate [cytosol] + Galactitol 1-phosphate [cytosol]
   Genes: CPC231_RS16545

8. N-Acetyl-D-glucosamine transport via PEP:Pyr PTS
   Phosphoenolpyruvate [cytosol] + N-Acetyl-D-glucosamine [extracellular space] <-> Pyruvate [cytosol] + N-Acetyl-D-glucosamine 6-phosphate [cytosol]
   Genes: CPC231_RS11070 and CPC231_RS16545

9. arbutin transport via PEP:Pyr PTS
   Phosphoenolpyruvate [cytosol] + Ursin [extracellular space] <-> Pyruvate [cytosol] + Arbutin-6P [cytosol]
   Genes: CPC231_RS15060 and CPC231_RS16545

10. D-sorbitol transport via PEP:Pyr PTS
   Phosphoenolpyruvate [cytosol] + Sorbitol [extracellular space] <-> Pyruvate [cytosol] + Sorbitol 6-phosphate [cytosol]
   Genes: CPC231_RS16545

11. D-mannose transport via PEP:Pyr PTS
   Phosphoenolpyruvate [cytosol] + D-Mannose [extracellular space] <-> Pyruvate [cytosol] + D-mannose-6-phosphate [cytosol]
   Genes: CPC231_RS16545 and CPC231_RS16985

12. D-glucose transport via PEP:Pyr PTS
   D-Glucose [extracellular space] + Phosphoenolpyruvate [cytosol] <-> Pyruvate [cytosol] + D-glucose-6-phosphate [cytosol]
   Genes: CPC231_RS16545

13. trehalose transport via PEP:Pyr PTS
   Phosphoenolpyruvate [cytosol] + TRHL [extracellular space] <-> Pyruvate [cytosol] + Trehalose 6-phosphate [cytosol]
   Genes: CPC231_RS16545

14. Na+/glutamate symport
   L-Glutamate [extracellular space] + Na+ [extracellular space] <-> L-Glutamate [cytosol] + Na+ [cytosol]
   Genes: CPC231_RS20700 and CPC231_RS19250

15. arginine/ornithine antiporter
   L-Arginine [extracellular space] + Ornithine [cytosol] <-> L-Arginine [cytosol] + Ornithine [extracellular space]
   Genes: CPC231_RS13950

16. nonpolar-amino-acid-transporting ATPase, EC 3.6.3.22
   H2O [cytosol] + ATP [cytosol] + L-Methionine [extracellular space] -> ADP [cytosol] + Phosphate [cytosol] + L-Methionine [cytosol] + H+ [cytosol]
   Genes: CPC231_RS12635 and CPC231_RS12630 and CPC231_RS12620

17. D-methionine transport via ABC system, EC 7.4.2.j
   H2O [cytosol] + ATP [cytosol] + D-Methionine [extracellular space] -> ADP [cytosol] + Phosphate [cytosol] + H+ [cytosol] + D-Methionine [cytosol]
   Genes: CPC231_RS12635 and CPC231_RS12630 and CPC231_RS12620

18. ATP phosphohydrolase (disaccharide-importing), EC 3.6.3.18
   H2O [cytosol] + ATP [cytosol] + Amylotriose [extracellular space] -> ADP [cytosol] + Phosphate [cytosol] + H+ [cytosol] + Amylotriose [cytosol]
   Genes: CPC231_RS12935 and CPC231_RS12330 and CPC231_RS12925 and CPC231_RS12360 and CPC231_RS12340 and CPC231_RS12335 and CPC231_RS12930

19. Maltose-ABC transport, EC 3.6.3.18, 3.6.3.19, 3.A.1.1.-
   H2O [cytosol] + ATP [cytosol] + Maltose [extracellular space] -> ADP [cytosol] + Phosphate [cytosol] + H+ [cytosol] + Maltose [cytosol]
   Genes: CPC231_RS12360 or (CPC231_RS12935 and CPC231_RS12330 and CPC231_RS12925 and CPC231_RS12340 and CPC231_RS12930 and CPC231_RS12335)

20. Glycine betaine transport via ABC system, EC 3.A.1.12.-
   H2O [cytosol] + ATP [cytosol] + BET [extracellular space] -> ADP [cytosol] + Phosphate [cytosol] + H+ [cytosol] + BET [cytosol]
   Genes: CPC231_RS10720 or CPC231_RS10925 or CPC231_RS10710

21. nonpolar-amino-acid-transporting ATPase, EC 3.6.3.22
   H2O [cytosol] + ATP [cytosol] + L-Proline [extracellular space] -> ADP [cytosol] + Phosphate [cytosol] + H+ [cytosol] + L-Proline [cytosol]
   Genes: CPC231_RS10720 or CPC231_RS10925

22. maltohexaose transport via ABC system
   H2O [cytosol] + ATP [cytosol] + Maltohexaose [extracellular space] -> ADP [cytosol] + Phosphate [cytosol] + H+ [cytosol] + Maltohexaose [cytosol]
   Genes: (CPC231_RS12335 and CPC231_RS12930) or (CPC231_RS12925 and CPC231_RS12340) or CPC231_RS12360 or (CPC231_RS12935 and CPC231_RS12330)

23. ATP phosphohydrolase (polar-amino-acid-importing), EC 3.6.3.21, 7.4.2.1
   H2O [cytosol] + ATP [cytosol] + L-Glutamine [extracellular space] -> ADP [cytosol] + Phosphate [cytosol] + L-Glutamine [cytosol] + H+ [cytosol]
   Genes: CPC231_RS19490

24. thiamine transport via ABC system, EC 7.6.2.p
   H2O [cytosol] + ATP [cytosol] + Thiamin [extracellular space] -> ADP [cytosol] + Phosphate [cytosol] + H+ [cytosol] + Thiamin [cytosol]
   Genes: CPC231_RS14175 and CPC231_RS14180

Subsystem: Transport, Inner Membrane